# Homologous recombination - Enterobacter sp. 638
KEGG pathway ent03440
Organism: Enterobacter sp. 638 (Prokaryotes > Bacteria > Enterobacteria > Enterobacter)
Projected from a reference pathway through KEGG orthologs, so not all of it need apply to this organism.
Class: Genetic Information Processing > Replication and repair

Genes:
* Ent638_3310: exonuclease RecJ [K07462; EC 3.1.-.-]
* Ent638_0262: single-strand binding protein [K03111]
* Ent638_0774: hypothetical protein [K03111]
* Ent638_0003: DNA replication and repair protein RecF [K03629]
* Ent638_3052: DNA replication and repair protein RecO [K03584]
* Ent638_0952: DNA replication and repair protein RecR [K06187]
* Ent638_3174: RecA protein [K03553]
* Ent638_4102: DNA polymerase I [K02335; EC 2.7.7.7]
* Ent638_2430: Holliday junction DNA helicase subunit RuvA [K03550]
* Ent638_2429: Holliday junction DNA helicase subunit RuvB [K03551; EC 5.6.2.4]
* Ent638_2431: Holliday junction endonuclease RuvC [K01159; EC 3.1.21.10]
* Ent638_0087: ATP-dependent DNA helicase RecG [K03655; EC 5.6.2.4]
* Ent638_3263: exodeoxyribonuclease V, beta subunit [K03582; EC 3.1.11.5]
* Ent638_3265: exodeoxyribonuclease V, gamma subunit [K03583; EC 3.1.11.5]
* Ent638_3262: DNA helicase/exodeoxyribonuclease V, alpha subunit [K03581; EC 3.1.11.5]
* Ent638_0722: DNA polymerase III, alpha subunit [K02337; EC 2.7.7.7]
* Ent638_0002: DNA polymerase III, beta subunit [K02338; EC 2.7.7.7]
* Ent638_0950: DNA polymerase III, tau subunit / DNA polymerase III, gamma subunit [K02343; EC 2.7.7.7]
* Ent638_1174: DNA polymerase III, delta subunit [K02340; EC 2.7.7.7]
* Ent638_1614: DNA polymerase III, delta prime subunit [K02341; EC 2.7.7.7]
* Ent638_0749: DNA polymerase III, epsilon subunit [K02342; EC 2.7.7.7]
* Ent638_2413: DNA polymerase III, theta subunit [K02345; EC 2.7.7.7]
* Ent638_2258: putative inner membrane protein [K02345; EC 2.7.7.7]
* Ent638_3649: DNA polymerase III, chi subunit [K02339; EC 2.7.7.7]
* Ent638_0531: DNA polymerase III, psi subunit [K02344; EC 2.7.7.7]
* Ent638_4038: replication restart DNA helicase PriA [K04066; EC 5.6.2.4]
* Ent638_0372: restart primosome assembly protein PriB [K02686]
* Ent638_0947: restart primosome assembly protein PriC [K04067]
* Ent638_0517: primosomal protein I [K02317]
